One subsystem of C_beijerinckii_791 (DriesClose/Validation-PaRMMoSaHN), a genome-scale metabolic model of an organism or community that the file does not name: 3 reactions and 3 genes.

1. sulfoquinovose isomerase, EC 5.3.1.31
   6-deoxy-6-sulfo-D-glucopyranose <=> 6-deoxy-6-sulfo-D-fructofuranose  (cytosol)

2. sulfofructose kinase, EC 2.7.1.184
   ATP + 6-deoxy-6-sulfo-D-fructofuranose => H+ + ADP + 6-deoxy-1-O-phosphonato-6-sulfonato-D-fructofuranose  (cytosol)
   Genes: HFBJIN_03185

3. sulfofructosephosphate aldolase, EC 4.1.2.57
   6-deoxy-1-O-phosphonato-6-sulfonato-D-fructofuranose => Glycerone-phosphate + 2-Hydroxy-3-oxopropane-1-sulfonate  (cytosol)
   Genes: HFBJIN_09820 or HFBJIN_23135

Subsystem: sulfoquinovose degradation I